SRR9220443.asm1 (Gibbons-Lab/2021_microbiome_course_data): Cofactor and Prosthetic Group Biosynthesis
Organism: an organism or community that the file does not name
98 reactions and 68 genes.
The model file names no subsystems; reactions are grouped by the subsystem or pathway that their identifiers have in BiGG, VMH, KEGG or MetaCyc, so a group may be only a fragment of its pathway.

1. 4-amino-4-deoxychorismate synthase (ADCS), EC 2.6.1.85
   Chorismate + L-Glutamine → 4-amino-4-deoxychorismate + L-Glutamate  (cytosol)
   Genes: k141_17_113 or k141_19_47 or (k141_17_113 and k141_19_47)

2. 4-aminobenzoate synthase (ADCL), EC 4.1.3.38
   4-amino-4-deoxychorismate → 4-Aminobenzoate + H+ + Pyruvate  (cytosol)
   Genes: k141_19_47 or k141_20_268

3. Dihydropteroate synthase (DHPS2), EC 2.5.1.15
   4-Aminobenzoate + 6-hydroxymethyl-dihydropterin pyrophosphate → Dihydropteroate + Diphosphate  (cytosol)
   Genes: k141_24_74

4. Dihydrofolate synthase (DHFS), EC 6.3.2.12, 6.3.2.17
   ATP + Dihydropteroate + L-Glutamate → ADP + 7,8-Dihydrofolate + H+ + Phosphate  (cytosol)
   Genes: k141_16_114

5. Dihydrofolate reductase (DHFR), EC 1.5.1.3
   7,8-Dihydrofolate + H+ + NADPH ⇌ NADP+ + 5,6,7,8-Tetrahydrofolate  (cytosol)
   Genes: k141_24_74 or k141_24_96 or k141_24_97

6. 1-deoxy-D-xylulose 5-phosphate synthase (DXPS), EC 2.2.1.7
   Glyceraldehyde 3-phosphate + H+ + Pyruvate → CO2 + 1-deoxy-D-xylulose 5-phosphate  (cytosol)
   Genes: k141_20_49

7. 1-deoxy-D-xylulose reductoisomerase (DXPRIi), EC 1.1.1.267
   1-deoxy-D-xylulose 5-phosphate + H+ + NADPH → 2-C-methyl-D-erythritol 4-phosphate + NADP+  (cytosol)
   Genes: k141_16_196

8. 2-C-methyl-D-erythritol 4-phosphate cytidylyltransferase (MEPCT), EC 2.7.7.60
   2-C-methyl-D-erythritol 4-phosphate + CTP + H+ → 4-(cytidine 5'-diphospho)-2-C-methyl-D-erythritol + Diphosphate  (cytosol)
   Genes: k141_24_226

9. 4-(cytidine 5'-diphospho)-2-C-methyl-D-erythritol kinase (CDPMEK), EC 2.7.1.148
   4-(cytidine 5'-diphospho)-2-C-methyl-D-erythritol + ATP → 2-phospho-4-(cytidine 5'-diphospho)-2-C-methyl-D-erythritol + ADP + H+  (cytosol)
   Genes: k141_19_93

10. 2-C-methyl-D-erythritol 2,4-cyclodiphosphate synthase (MECDPS), EC 4.6.1.12
   2-phospho-4-(cytidine 5'-diphospho)-2-C-methyl-D-erythritol → 2-C-methyl-D-erythritol 2,4-cyclodiphosphate + CMP  (cytosol)
   Genes: k141_20_229

11. 2C-methyl-D-erythritol 2,4 cyclodiphosphate dehydratase (MECDPDH2)
   2-C-methyl-D-erythritol 2,4-cyclodiphosphate + NADH → 1-hydroxy-2-methyl-2-(E)-butenyl 4-diphosphate + H2O + NAD+  (cytosol)
   Genes: k141_16_195

12. 1-hydroxy-2-methyl-2-(E)-butenyl 4-diphosphate reductase (dmpp) (DMPPS), EC 1.17.1.2
   1-hydroxy-2-methyl-2-(E)-butenyl 4-diphosphate + H+ + NADH → Dimethylallyl diphosphate + H2O + NAD+  (cytosol)
   Genes: k141_16_108 or k141_20_234

13. Dimethylallyltranstransferase (DMATT), EC 2.5.1.1
   Dimethylallyl diphosphate + Isopentenyl diphosphate → Geranyl diphosphate + Diphosphate  (cytosol)
   Genes: k141_16_49

14. Geranyltranstransferase (GRTT), EC 2.5.1.10
   Geranyl diphosphate + Isopentenyl diphosphate → Farnesyl diphosphate + Diphosphate  (cytosol)
   Genes: k141_16_192 or k141_16_49

15. Octaprenyl pyrophosphate synthase (OCTDPS), EC 2.5.1.90
   Farnesyl diphosphate + 5 Isopentenyl diphosphate → All-trans-Octaprenyl diphosphate + 5 Diphosphate  (cytosol)
   Genes: k141_16_49

16. 1,4-dihydroxy-2-naphthoate octaprenyltransferase (DHNAOT)
   1,4-Dihydroxy-2-naphthoate + All-trans-Octaprenyl diphosphate → 2-Demethylmenaquinone 8 + CO2 + H+ + Diphosphate  (cytosol)
   Genes: k141_24_108

17. S-adenosylmethione:2-demethylmenaquinone methyltransferase (AMMQT8_2)
   2-Demethylmenaquinone 8 + S-Adenosyl-L-methionine → S-Adenosyl-L-homocysteine + H+ + Menaquinone 8  (cytosol)

18. L-aspartate oxidase (ASPO4)
   L-Aspartate + Menaquinone 8 → H+ + Iminoaspartate + Menaquinol 8  (cytosol)

19. Quinolinate synthase (QULNS), EC 2.5.1.72
   Dihydroxyacetone phosphate + Iminoaspartate → 2 H2O + Phosphate + Quinolinate  (cytosol)

20. Nicotinate-nucleotide diphosphorylase (carboxylating) (NNDPR), EC 2.4.2.19
   2 H+ + 5-Phospho-alpha-D-ribose 1-diphosphate + Quinolinate → CO2 + Nicotinate D-ribonucleotide + Diphosphate  (cytosol)

21. 1,4-dihydroxy-2-naphthoate octaprenyltransferase (DHNAOT4), EC 2.5.1.74
   1,4-Dihydroxy-2-naphthoate + H+ + All-trans-Octaprenyl diphosphate → 2-Demethylmenaquinol 8 + CO2 + Diphosphate  (cytosol)
   Genes: k141_24_108

22. Hydroxybenzoate octaprenyltransferase (HBZOPT), EC 2.5.1.39
   4-Hydroxybenzoate + All-trans-Octaprenyl diphosphate → 3-Octaprenyl-4-hydroxybenzoate + Diphosphate  (cytosol)

23. Octaprenyl-hydroxybenzoate decarboxylase (OPHBDC), EC 4.1.1.98
   3-Octaprenyl-4-hydroxybenzoate + H+ → 2-Octaprenylphenol + CO2  (cytosol)

24. 2-Octaprenylphenol hydroxylase (OPHHX)
   2-Octaprenylphenol + 0.5 O2 → 2-Octaprenyl-6-hydroxyphenol  (cytosol)
   Genes: k141_24_389

25. Undecaprenyl diphosphate synthase (UDCPDPS), EC 2.5.1.31
   Farnesyl diphosphate + 8 Isopentenyl diphosphate + H+ → 8 Diphosphate + Undecaprenyl diphosphate  (cytosol)
   Genes: k141_16_192 or (k141_16_192 and k141_16_49)

26. 1-hydroxy-2-methyl-2-(E)-butenyl 4-diphosphate reductase (ipdp) (IPDPS), EC 1.17.1.2
   1-hydroxy-2-methyl-2-(E)-butenyl 4-diphosphate + H+ + NADH → H2O + Isopentenyl diphosphate + NAD+  (cytosol)
   Genes: k141_16_108 or k141_20_234

27. Thiazole phosphate synthesis (THZPSN)
   ATP + L-Cysteine + 1-deoxy-D-xylulose 5-phosphate + L-Tyrosine → 4-Hydroxy-benzyl alcohol + 4-Methyl-5-(2-phosphoethyl)-thiazole + L-Alanine + AMP + CO2 + H2O + H+ + Diphosphate  (cytosol)
   Genes: k141_20_279 or k141_24_423 or k141_24_424 or (k141_20_279 and k141_24_423) or (k141_20_279 and k141_24_422 and k141_24_424)

28. Thiamine-phosphate diphosphorylase (TMPPP), EC 2.5.1.3
   2-Methyl-4-amino-5-hydroxymethylpyrimidine diphosphate + 4-Methyl-5-(2-phosphoethyl)-thiazole + H+ → Diphosphate + Thiamin monophosphate  (cytosol)
   Genes: k141_16_184 or k141_20_339

29. Thiamine-phosphate kinase (TMPK), EC 2.7.4.16
   ATP + Thiamin monophosphate → ADP + Thiamine diphosphate  (cytosol)

30. Thiamin pyrophosphatase (TDP), EC 3.6.1.-, 3.6.1.15
   H2O + Thiamine diphosphate → H+ + Phosphate + Thiamin monophosphate  (cytosol)
   Genes: k141_24_268

31. Alanine transaminase (ALATA_L2)
   L-Alanine + Pyridoxal 5'-phosphate → Pyridoxamine 5'-phosphate + Pyruvate  (cytosol)
   Genes: k141_17_130

32. Hypothetical enyme (HYPOE), EC 3.1.3.74
   H2O + Pyridoxamine 5'-phosphate → Phosphate + Pyridoxamine  (cytosol)

33. Pyridoxamine kinase (PYDAMK), EC 2.7.1.35
   ATP + Pyridoxamine → ADP + H+ + Pyridoxamine 5'-phosphate  (cytosol)
   Genes: k141_20_154

34. Glutamyl-tRNA synthetase (GLUTRS), EC 6.1.1.17, 6.1.1.24
   ATP + L-Glutamate + TRNA (Glu) → AMP + L-Glutamyl-tRNA(Glu) + Diphosphate  (cytosol)
   Genes: k141_24_318

35. Glutamyl-tRNA reductase (GLUTRR), EC 1.2.1.70
   L-Glutamyl-tRNA(Glu) + H+ + NADPH → L-Glutamate 1-semialdehyde + NADP+ + TRNA (Glu)  (cytosol)

36. GSEALD
   L-Glutamate 1-semialdehyde + H2O + NADP+ → L-Glutamate + 2 H+ + NADPH  (cytosol)

37. Pyridoxal 5-phosphate synthase (PYDXS), EC 4.3.3.6
   Glyceraldehyde 3-phosphate + L-Glutamine + D-Ribulose 5-phosphate ⇌ L-Glutamate + 3 H2O + H+ + Phosphate + Pyridoxal 5'-phosphate  (cytosol)
   Genes: k141_0_101 or (k141_0_101 and k141_0_102)

38. D-alanine transaminase (ALATA_D2)
   D-Alanine + Pyridoxal 5'-phosphate → Pyridoxamine 5'-phosphate + Pyruvate  (cytosol)
   Genes: k141_17_130

39. 4-amino-2-methyl-5-phosphomethylpyrimidine synthetase (AMPMS2)
   5-amino-1-(5-phospho-D-ribosyl)imidazole + H2O + NAD+ → 4-Amino-2-methyl-5-phosphomethylpyrimidine + 2 Formate + 3 H+ + NADH  (cytosol)
   Genes: k141_20_339

40. Phosphomethylpyrimidine kinase (PMPK), EC 2.7.4.7
   4-Amino-2-methyl-5-phosphomethylpyrimidine + ATP → 2-Methyl-4-amino-5-hydroxymethylpyrimidine diphosphate + ADP  (cytosol)
   Genes: k141_16_184 or k141_20_154

41. 5-amino-6-(5-phosphoribosylamino)uracil reductase (APRAUR), EC 1.1.1.193
   5-Amino-6-(5'-phosphoribosylamino)uracil + H+ + NADPH → 5-Amino-6-(5'-phosphoribitylamino)uracil + NADP+  (cytosol)
   Genes: k141_24_67

42. Pyrimidine phosphatase (PMDPHT), EC 3.1.3.-, 3.1.3.104
   5-Amino-6-(5'-phosphoribitylamino)uracil + H2O → 4-(1-D-Ribitylamino)-5-aminouracil + Phosphate  (cytosol)
   Genes: k141_16_21

43. Riboflavin synthase (RBFSa), EC 2.5.1.78, 2.5.1.9
   4-(1-D-Ribitylamino)-5-aminouracil + 3,4-dihydroxy-2-butanone 4-phosphate → 6,7-Dimethyl-8-(1-D-ribityl)lumazine + 2 H2O + Phosphate  (cytosol)

44. Riboflavin synthase (RBFSb), EC 2.5.1.9
   2 6,7-Dimethyl-8-(1-D-ribityl)lumazine → 4-(1-D-Ribitylamino)-5-aminouracil + Riboflavin C17H20N4O6  (cytosol)

45. Riboflavin kinase (RBFK), EC 2.7.1.26
   ATP + Riboflavin C17H20N4O6 → ADP + FMN C17H19N4O9P + H+  (cytosol)
   Genes: k141_24_134

46. FMN adenylyltransferase (FMNAT), EC 2.7.7.2
   ATP + FMN C17H19N4O9P + H+ → FAD + Diphosphate  (cytosol)
   Genes: k141_24_134

47. FMN reductase (FMNRx), EC 1.5.1.-, 1.5.1.36, 1.5.1.39, 1.5.1.41, 1.5.1.42
   FMN C17H19N4O9P + H+ + NADH → Reduced FMN + NAD+  (cytosol)

48. 3,4-Dihydroxy-2-butanone-4-phosphate synthase (DB4PS), EC 4.1.99.12
   D-Ribulose 5-phosphate → 3,4-dihydroxy-2-butanone 4-phosphate + Formate  (cytosol)

49. Erythrose 4-phosphate dehydrogenase (E4PD), EC 1.2.1.72
   D-Erythrose 4-phosphate + H2O + NAD+ ⇌ 4-Phospho-D-erythronate + 2 H+ + NADH  (cytosol)
   Genes: k141_16_106

50. Erythronate 4-phosphate (4per) dehydrogenase (PERD), EC 1.1.1.290
   4-Phospho-D-erythronate + NAD+ ⇌ H+ + NADH + 2-Oxo-3-hydroxy-4-phosphobutanoate  (cytosol)
   Genes: k141_16_138 or k141_24_182

51. R01195 (FPRA)
   Reduced ferredoxin + H+ + NADP+ → Oxidized ferredoxin + NADPH  (cytosol)
   Genes: k141_19_30

52. GDP diphosphokinase (GDPDPK), EC 2.7.6.5
   ATP + GDP → AMP + H+ + Guanosine 3',5'-bis(diphosphate)  (cytosol)
   Genes: k141_16_35 or k141_16_65

53. Guanosine-3',5'-bis(diphosphate) 3'-diphosphatase (PPGPPDP), EC 3.1.7.2
   H2O + Guanosine 3',5'-bis(diphosphate) → GDP + Diphosphate  (cytosol)
   Genes: k141_16_35 or k141_16_65

54. Glutathione oxidoreductase (GTHOr), EC 1.8.1.7
   Oxidized glutathione + H+ + NADPH ⇌ 2 Reduced glutathione + NADP+  (cytosol)

55. Glutathione hydralase (periplasmic) (GTHRDHpp), EC 3.4.19.13
   Reduced glutathione + H2O → Cys Gly + L-Glutamate  (periplasm)

56. GTP cyclohydrolase I (GTPCI), EC 3.5.4.16
   GTP + H2O → 2-Amino-4-hydroxy-6-(erythro-1,2,3-trihydroxypropyl)dihydropteridine triphosphate + Formate + H+  (cytosol)
   Genes: k141_24_75

57. Dihydroneopterin triphosphate pyrophosphatase (DNTPPA), EC 3.6.1.67
   2-Amino-4-hydroxy-6-(erythro-1,2,3-trihydroxypropyl)dihydropteridine triphosphate + H2O → Dihydroneopterin monophosphate + H+ + Diphosphate  (cytosol)
   Genes: k141_20_19 or k141_23_22 or k141_9_3

58. Dihydroneopterin monophosphate dephosphorylase (DNMPPA), EC 3.6.1.-
   Dihydroneopterin monophosphate + H2O → Dihydroneopterin + Phosphate  (cytosol)
   Genes: k141_18_17 or k141_20_19 or k141_23_22 or k141_9_3

59. Dihydroneopterin aldolase reversible (DHNPA2r), EC 4.1.2.25
   Dihydroneopterin ⇌ 6-hydroxymethyl dihydropterin + Glycolaldehyde  (cytosol)
   Genes: k141_24_73

60. 6-hydroxymethyl-dihydropterin pyrophosphokinase (HPPK2), EC 2.7.6.3
   6-hydroxymethyl dihydropterin + ATP → 6-hydroxymethyl-dihydropterin pyrophosphate + AMP + H+  (cytosol)
   Genes: k141_24_73 or k141_24_74

61. GTP diphosphokinase (GTPDPK), EC 2.7.6.5
   ATP + GTP → AMP + Guanosine 3'-diphosphate 5'-triphosphate + H+  (cytosol)
   Genes: k141_16_35 or k141_16_65

62. Guanosine 3'-diphosphate 5'-triphosphate 3'-diphosphatase (GDPTPDP), EC 3.1.7.2
   Guanosine 3'-diphosphate 5'-triphosphate + H2O → GTP + Diphosphate  (cytosol)
   Genes: k141_16_35

63. Guanosine-5'-triphosphate,3'-diphosphate diphosphatase (GTPDPDP), EC 3.6.1.11, 3.6.1.40
   Guanosine 3'-diphosphate 5'-triphosphate + H2O → H+ + Phosphate + Guanosine 3',5'-bis(diphosphate)  (cytosol)
   Genes: k141_16_259 or k141_20_207

64. Hydroxyethylthiazole kinase (HETZK), EC 2.7.1.50
   4-Methyl-5-(2-hydroxyethyl)-thiazole + ATP → 4-Methyl-5-(2-phosphoethyl)-thiazole + ADP + H+  (cytosol)
   Genes: k141_16_182

65. Hydroxymethylpyrimidine kinase (ATP) (HMPK1), EC 2.7.1.49
   4-Amino-5-hydroxymethyl-2-methylpyrimidine + ATP → 4-Amino-2-methyl-5-phosphomethylpyrimidine + ADP + H+  (cytosol)
   Genes: k141_16_184

66. Lipoyl-adenylate protein ligase (LIPAMPL)
   Lipoyl-AMP → AMP + Lipoate (protein bound)  (cytosol)
   Genes: k141_4_13

67. L threonine kinase (LTHRK), EC 2.7.1.177
   ATP + L-Threonine → ADP + H+ + L-Threonine O-3-phosphate  (cytosol)
   Genes: k141_19_46

68. NAD diphosphatase (NADDP), EC 3.6.1.22, 3.6.1.9
   H2O + NAD+ → AMP + 2 H+ + NMN  (cytosol)
   Genes: k141_17_191 or k141_4_7

69. Nicotinamide-nucleotide adenylyltransferase (NMNAT), EC 2.7.7.1, 2.7.7.18
   ATP + H+ + NMN → NAD+ + Diphosphate  (cytosol)
   Genes: k141_17_127

70. NAD kinase (NADK), EC 2.7.1.23
   ATP + NAD+ → ADP + H+ + NADP+  (cytosol)
   Genes: k141_17_151

71. NAD synthase (nh3) (NADS1), EC 6.3.1.5, 6.3.5.1
   ATP + Deamino-NAD+ + Ammonium → AMP + H+ + NAD+ + Diphosphate  (cytosol)
   Genes: k141_16_19

72. Nicotinamidase (NNAM), EC 3.5.1.19
   H2O + Nicotinamide → Nicotinate + Ammonium  (cytosol)
   Genes: k141_17_46

73. Nicotinic acid mononucleotide pyrophosphorylase (NAMNPP), EC 6.3.4.21
   ATP + H2O + Nicotinate + 5-Phospho-alpha-D-ribose 1-diphosphate → ADP + Nicotinate D-ribonucleotide + Phosphate + Diphosphate  (cytosol)
   Genes: k141_24_266

74. Naphthoate synthase (NPHS), EC 4.1.3.36
   O-Succinylbenzoyl-CoA → CoA + 1,4-Dihydroxy-2-naphthoate  (cytosol)

75. PDBL_3
   Dihydroxyacetone phosphate + L-Glutamine + D-Ribulose 5-phosphate → L-Glutamate + 3 H2O + H+ + Phosphate + Pyridoxal 5'-phosphate  (cytosol)
   Genes: k141_0_101 and k141_0_102

76. PDBL_4
   Dihydroxyacetone phosphate + L-Glutamine + Alpha-D-Ribose 5-phosphate → L-Glutamate + 3 H2O + H+ + Phosphate + Pyridoxal 5'-phosphate  (cytosol)
   Genes: k141_0_101 and k141_0_102

77. Porphobilinogen synthase (PPBNGS), EC 4.2.1.24
   2 5-Amino-4-oxopentanoate → 2 H2O + H+ + Porphobilinogen  (cytosol)

78. Pyridoxine kinase (PYDXNK), EC 2.7.1.35
   ATP + Pyridoxine → ADP + H+ + Pyridoxine 5'-phosphate  (cytosol)
   Genes: k141_20_154

79. Pyridoxine 5'-phosphate oxidase (anaerboic (PDX5PO2)
   NAD+ + Pyridoxine 5'-phosphate → H+ + NADH + Pyridoxal 5'-phosphate  (cytosol)

80. Tyrosine lyase (TYRL), EC 4.1.99.19
   S-Adenosyl-L-methionine + NADPH + L-Tyrosine → P-Cresol + 5'-Deoxyadenosine + Dehydroglycine + H+ + L-Methionine + NADP+  (cytosol)
   Genes: k141_24_424

81. 5'-deoxyadenosine nuclosidase (5DOAN)
   5'-Deoxyadenosine + H2O → 5'-deoxyribose + Adenine  (cytosol)

82. Uroporphyrinogen-III synthase (UPP3S), EC 4.2.1.75
   Hydroxymethylbilane → H2O + Uroporphyrinogen III  (cytosol)

83. Uroporphyrinogen decarboxylase (uroporphyrinogen III) (UPPDC1), EC 4.1.1.37
   4 H+ + Uroporphyrinogen III → 4 CO2 + Coproporphyrinogen III  (cytosol)

84. Coproporphyrinogen oxidase (O2 required) (CPPPGO), EC 1.3.3.3
   Coproporphyrinogen III + 2 H+ + O2 → 2 CO2 + 2 H2O + Protoporphyrinogen IX  (cytosol)
   Genes: k141_20_316

85. Protoporphyrinogen oxidase (aerobic) (PPPGO), EC 1.3.3.4
   1.5 O2 + Protoporphyrinogen IX → 3 H2O + Protoporphyrin  (cytosol)

86. Ferrochelatase (FCLT), EC 4.99.1.1
   Fe2+ + Protoporphyrin → 2 H+ + Protoheme  (cytosol)

87. Oxygen Independent coproporphyrinogen-III oxidase (CPPPGO2), EC 1.3.98.3, 1.3.99.22
   2 S-Adenosyl-L-methionine + Coproporphyrinogen III → 2 CO2 + 2 5'-Deoxyadenosine + 2 L-Methionine + Protoporphyrinogen IX  (cytosol)
   Genes: k141_20_316

88. Aspartate 1-decarboxylase (ASP1DC), EC 4.1.1.11, 4.1.1.15
   L-Aspartate + H+ → Beta-Alanine + CO2  (cytosol)

89. Pantothenate synthase (PANTS), EC 6.3.2.1
   Beta-Alanine + ATP + (R)-Pantoate → AMP + H+ + (R)-Pantothenate + Diphosphate  (cytosol)
   Genes: k141_17_87

90. Pantothenate kinase (PNTK), EC 2.7.1.33
   ATP + (R)-Pantothenate → D-4'-Phosphopantothenate + ADP + H+  (cytosol)
   Genes: k141_20_9

91. Phosphopantothenate-cysteine ligase (PPNCL2), EC 6.3.2.5
   D-4'-Phosphopantothenate + CTP + L-Cysteine → N-((R)-4-Phosphopantothenoyl)-L-cysteine + CMP + H+ + Diphosphate  (cytosol)
   Genes: k141_20_10

92. Phosphopantothenoylcysteine decarboxylase (PPCDC), EC 4.1.1.36
   N-((R)-4-Phosphopantothenoyl)-L-cysteine + H+ → CO2 + Pantetheine 4'-phosphate  (cytosol)
   Genes: k141_20_10

93. Pantetheine-phosphate adenylyltransferase (PTPATi), EC 2.7.7.3
   ATP + H+ + Pantetheine 4'-phosphate → Dephospho-CoA + Diphosphate  (cytosol)
   Genes: k141_20_235 or k141_24_272

94. Dephospho-CoA kinase (DPCOAK), EC 2.7.1.24
   ATP + Dephospho-CoA → ADP + CoA + H+  (cytosol)
   Genes: k141_20_235

95. 3-methyl-2-oxobutanoate hydroxymethyltransferase (MOHMT), EC 2.1.2.11
   3-Methyl-2-oxobutanoate + H2O + 5,10-Methylenetetrahydrofolate → 2-Dehydropantoate + 5,6,7,8-Tetrahydrofolate  (cytosol)

96. 2-dehydropantoate 2-reductase (DPR), EC 1.1.1.169
   2-Dehydropantoate + H+ + NADPH → NADP+ + (R)-Pantoate  (cytosol)
   Genes: k141_19_8 or k141_19_9 or k141_20_35

97. 4-Hydroxy-L-threonine kinase (4HTHRK), EC 2.7.1
   4-Hydroxy-L-threonine + ATP → ADP + H+ + O-Phospho-4-hydroxy-L-threonine  (cytosol)

98. 4-Hydroxy-L-threonine synthase (4HTHRS), EC 4.2.3.1
   H2O + O-Phospho-4-hydroxy-L-threonine → 4-Hydroxy-L-threonine + Phosphate  (cytosol)
   Genes: k141_17_131

Genes: k141_17_131, k141_19_47, k141_20_268, k141_17_113, k141_17_130, k141_20_339, k141_24_67, k141_19_93, k141_20_316, k141_24_74, k141_24_96, k141_24_97, k141_16_114, k141_24_108, k141_24_73, k141_16_49, k141_16_108, k141_20_234, k141_18_17, k141_20_19, k141_23_22, k141_9_3, k141_20_235, k141_19_8, k141_19_9, k141_20_35, k141_16_196, k141_20_49, k141_16_106, k141_24_134, k141_19_30, k141_16_35, k141_16_65, k141_24_318, k141_16_192, k141_24_75, k141_16_259, k141_20_207, k141_16_182, k141_16_184, k141_4_13, k141_19_46, k141_16_195, k141_20_229, k141_24_226, k141_17_191, k141_4_7, k141_17_151, k141_16_19, k141_24_266, k141_17_127, k141_17_46, k141_24_389, k141_17_87, k141_0_101, k141_0_102, k141_16_138, k141_24_182, k141_16_21, k141_20_154, k141_20_9, k141_20_10, k141_24_272, k141_24_268, k141_20_279, k141_24_423, k141_24_424, k141_24_422